Generated by homology with MetaCyc database (JunGeng/Microbiota-D3), a genome-scale metabolic model of Haemophilus parainfluenzae ATCC 33392: subsystems with one or two reactions (part 1 of 4)

1. glycerol-3-phosphate-O-acyltransferase;acyl-CoA:sn-glycerol-3-phosphate 1-O-acyltransferase;glycerol-3-phosphate O-acyltransferase;glycerol-3-phosphate acyltransferase, EC 2.3.1.15
   ACYL-COA + sn-glycerol 3-phosphate → ACYL-SN-GLYCEROL-3P + CoA  (system)
   Genes: plsB
2. lysophosphatidate acyltransferase;acyl-CoA:1-acyl-sn-glycerol-3-phosphate 2-O-acyltransferase;1-acyl-sn-glycerol-3-phosphate acyltransferase gamma;1-acyl-sn-glycerol-3-phosphate acyltransferase epsilon;1-acyl-sn-glycerol-3-phosphate acyl transferase;1-acyl-sn-glycerol-3-phosphate acyltransferase delta;1-acyl-sn-glycerol-3-phosphate acyltransferase beta;1-acyl-sn-glycero-3-phosphate acyltransferase, EC 2.3.1.51
   ACYL-COA + ACYL-SN-GLYCEROL-3P → CoA + 1-acyl-2-hexadecenoyl-sn-glycero-3-phosphate  (system)
   Genes: I6H57_RS07695
Subsystem: diacylglycerol and triacylglycerol biosynthesis

1. L-cysteine desulfhydrase;L-cysteine desulfidase, EC 4.4.1.1, 4.4.1.28
   L-cysteine + H2O → ammonium + hydrogen sulfide + pyruvate  (system)
   Genes: cysK or I6H57_RS01060 or metC
Subsystem: hydrogen sulfide biosynthesis II (mammalian)

1. ethanol peroxidase, EC 1.11.1.6
   ethanol + hydrogen peroxide → acetaldehyde + 2 H2O  (system)
   Genes: I6H57_RS05040
Subsystem: ethanol degradation IV

1. L-lactate dehydrogenase
   ETR-Quinones + (S)-lactate → ETR-Quinols + pyruvate  (system)
   Genes: lldD
   Evidence: PMID 15911532
Subsystem: L-lactaldehyde degradation (aerobic)

1. glutamine:fructose-6-phosphate amidotransferase;D-glucosamine-6-phosphate synthase;glutaminemdashfructose-6-phosphate transaminase;glucosamine:fructose-6-phosphate aminotransferase;L-glutaminemdashD-fructose-6-phosphate aminotransferase;glucosamine-fructose-6-phosphate aminotransferase, EC 2.6.1.16
   beta-D-fructofuranose 6-phosphate + L-glutamine ⇌ D-Glucosamine phosphate + L-glutamate  (system)
   Genes: glmS
2. phosphoglucosamine mutase, EC 5.4.2.10
   D-Glucosamine phosphate ⇌ alpha-D-glucosamine 1-phosphate  (system)
   Genes: glmM
Subsystem: CMP-legionaminate biosynthesis I

1. phosphohexose isomerase;phosphoglucose isomerase;glucose-6-phosphate isomerase;Glucose-6-phosphate isomerase;glucose 6-phosphate isomerase, EC 5.3.1.9
   D-glucose-6-phosphate ⇌ beta-D-fructofuranose 6-phosphate  (system)
   Genes: pgi
2. glutamine:fructose-6-phosphate amidotransferase;D-glucosamine-6-phosphate synthase;glutaminemdashfructose-6-phosphate transaminase;glucosamine:fructose-6-phosphate aminotransferase;L-glutaminemdashD-fructose-6-phosphate aminotransferase;glucosamine-fructose-6-phosphate aminotransferase, EC 2.6.1.16
   beta-D-fructofuranose 6-phosphate + L-glutamine ⇌ D-Glucosamine phosphate + L-glutamate  (system)
   Genes: glmS
Subsystem: UDP-N-acetyl-D-galactosamine biosynthesis III

1. butanol dehydrogenase;butyraldehyde reductase
   butan-1-ol + NAD+ ⇌ butan-1-al + NADH + H+  (system)
   Genes: I6H57_RS00180
Subsystem: butanol and isobutanol biosynthesis (engineered)

1. butanol dehydrogenase;butyraldehyde reductase
   butan-1-ol + NAD+ ⇌ butan-1-al + NADH + H+  (system)
   Genes: I6H57_RS00180
Subsystem: pyruvate fermentation to butanol I

1. butanol dehydrogenase;butyraldehyde reductase
   butan-1-ol + NAD+ ⇌ butan-1-al + NADH + H+  (system)
   Genes: I6H57_RS00180
Subsystem: pyruvate fermentation to butanol II (engineered)

1. 2-oxoglutarate reductase;2-oxoglutarate reductase ((R)-2-hydroxyglutarate-forming), EC 1.1.1.399
   NAD+ + (R)-2-hydroxyglutarate ⇌ 2-oxoglutarate + NADH + H+  (system)
   Genes: serA
Subsystem: L-glutamate degradation V (via hydroxyglutarate)

1. lipid IVA (2-6) 3-deoxy-D-manno-octulosonic acid transferase, EC 2.4.99.12
   CMP-3-deoxy-beta-D-manno-octulosonate + lipid IVA → CMP + alpha-Kdo-(2rarr6)-lipid IVA + H+  (system)
   Genes: waaA
2. (KDO)-lipid IVA (2-4) 3-deoxy-D-manno-octulosonic acid transferase;KDO transferase, EC 2.4.99.13
   CMP-3-deoxy-beta-D-manno-octulosonate + alpha-Kdo-(2rarr6)-lipid IVA → CMP + alpha-Kdo-(2->4)-alpha-Kdo-(2->6)-lipid IVA + H+  (system)
   Genes: waaA
Subsystem: Kdo transfer to lipid IVA I

1. lipid IVA (2-6) 3-deoxy-D-manno-octulosonic acid transferase, EC 2.4.99.12
   CMP-3-deoxy-beta-D-manno-octulosonate + lipid IVA → CMP + alpha-Kdo-(2rarr6)-lipid IVA + H+  (system)
   Genes: waaA
2. 3-deoxy-D-manno-octulosonate kinase, EC 2.7.1.166
   ATP + alpha-Kdo-(2rarr6)-lipid IVA → ADP + 4-O-phospho-alpha-Kdo-(2rarr6)-lipid IVA + H+  (system)
   Genes: I6H57_RS00515
Subsystem: Kdo transfer to lipid IVA II

1. isochorismate synthase;vibriobactin-specific isochorismate synthase, EC 5.4.4.2
   chorismate ⇌ isochorismate  (system)
   Genes: I6H57_RS01535
Subsystem: 2,3-dihydroxybenzoate biosynthesis

1. isochorismate synthase;vibriobactin-specific isochorismate synthase, EC 5.4.4.2
   chorismate ⇌ isochorismate  (system)
   Genes: I6H57_RS01535
Subsystem: salicylate biosynthesis I

1. inorganic pyrophosphatase;inorganic diphosphatase;diphosphate phosphatase, EC 3.6.1.1
   diphosphate + H2O → H+ + 2 phosphate  (system)
   Genes: I6H57_RS01315
2. adenine phosphoribosyltransferase, EC 2.4.2.7
   adenine + 5-phospho-alpha-D-ribose 1-diphosphate → AMP + diphosphate  (system)
   Genes: apt
Subsystem: (aminomethyl)phosphonate degradation

1. inorganic pyrophosphatase;inorganic diphosphatase;diphosphate phosphatase, EC 3.6.1.1
   diphosphate + H2O → H+ + 2 phosphate  (system)
   Genes: I6H57_RS01315
2. adenine phosphoribosyltransferase, EC 2.4.2.7
   adenine + 5-phospho-alpha-D-ribose 1-diphosphate → AMP + diphosphate  (system)
   Genes: apt
Subsystem: glyphosate degradation III

1. inosine phosphorylase, EC 2.4.2.1
   inosine + phosphate ⇌ hypoxanthine + alpha-D-ribose-1-phosphate  (system)
   Genes: deoD
   Evidence: PMID 11337031
Subsystem: adenosine nucleotides degradation II

1. IMP dehydrogenase;inosine-5'-monophosphate dehydrogenase;inosine 5'-monophosphate dehydrogenase, EC 1.1.1.205
   IMP + NAD+ + H2O ⇌ NADH + H+ + XMP  (system)
   Genes: guaB
Subsystem: adenosine nucleotides degradation I

1. IMP dehydrogenase;inosine-5'-monophosphate dehydrogenase;inosine 5'-monophosphate dehydrogenase, EC 1.1.1.205
   IMP + NAD+ + H2O ⇌ NADH + H+ + XMP  (system)
   Genes: guaB
Subsystem: inosine 5'-phosphate degradation

1. hypoxanthine phosphoribosyltransferase, EC 2.4.2.8
   hypoxanthine + 5-phospho-alpha-D-ribose 1-diphosphate → IMP + diphosphate  (system)
   Genes: gpt or hpt
2. adenine phosphoribosyltransferase, EC 2.4.2.7
   adenine + 5-phospho-alpha-D-ribose 1-diphosphate → AMP + diphosphate  (system)
   Genes: apt
Subsystem: adenine salvage

1. hydroxypyruvate reductase;hydroxypyruvate oxidoreductase;hydroxypyruvate reductase Me, EC 1.1.1.81
   (R)-glycerate + NAD(P)+ ⇌ NADH-P-OR-NOP + hydroxypyruvate + H+  (system)
   Genes: I6H57_RS03020
Subsystem: L-serine biosynthesis II

1. cysteine desulfurase;L-cysteine desulfurase, EC 2.8.1.7
   L-cysteine + -Cys- → L-alanine + 3-disulfanylalanine residue  (system)
   Genes: I6H57_RS06430
Subsystem: [2Fe-2S] iron-sulfur cluster biosynthesis

1. homoserine kinase, EC 2.7.1.39
   ATP + L-homoserine → ADP + O-phospho-L-homoserine + H+  (system)
   Genes: thrB
2. threonine synthase, EC 4.2.3.1
   O-phospho-L-homoserine + H2O → phosphate + L-threonine  (system)
   Genes: thrC
Subsystem: L-threonine biosynthesis

1. homoserine O-acetyltransferase, EC 2.3.1.31
   acetyl-CoA + L-homoserine ⇌ CoA + O-acetyl-L-homoserine  (system)
   Genes: metX
2. O-acetylhomoserine sulfhydrylase, EC 2.5.1.49
   O-acetyl-L-homoserine + hydrogen sulfide ⇌ acetate + L-homocysteine + H+  (system)
   Genes: I6H57_RS02240
Subsystem: L-homocysteine biosynthesis

1. cob(I)alamin-dependent methionine synthase, EC 2.1.1.13
   5-METHYL-THF-GLU-N + L-homocysteine → L-methionine + H4PteGlun  (system)
   Genes: metH
2. cobalamin-independent homocysteine transmethylase;cobalamin-independent methionine synthase;5-methyltetrahydropteroyltriglutamate:homocysteine S-methyltransferase;homocysteine methyltransferase, EC 2.1.1.14
   5-methyltetrahydropteroyl tri-L-glutamate + L-homocysteine ⇌ tetrahydropteroyl tri-L-glutamate + L-methionine  (system)
   Genes: metE
Subsystem: L-methionine biosynthesis III

1. cob(I)alamin-dependent methionine synthase, EC 2.1.1.13
   5-METHYL-THF-GLU-N + L-homocysteine → L-methionine + H4PteGlun  (system)
   Genes: metH
Subsystem: L-methionine salvage from L-homocysteine

1. cobalamin-independent homocysteine transmethylase;cobalamin-independent methionine synthase;5-methyltetrahydropteroyltriglutamate:homocysteine S-methyltransferase;homocysteine methyltransferase, EC 2.1.1.14
   5-methyltetrahydropteroyl tri-L-glutamate + L-homocysteine ⇌ tetrahydropteroyl tri-L-glutamate + L-methionine  (system)
   Genes: metE
2. methionine adenosyltransferase;S-adenosylmethionine synthetase;S-adenosylmethionine synthase, EC 2.5.1.6
   ATP + L-methionine + H2O → diphosphate + phosphate + S-Adenosyl-L-methionine  (system)
   Genes: metK
Subsystem: S-adenosyl-L-methionine cycle II

1. dihydroneopterin aldolase;7,8-dihydroneopterin aldolase, EC 4.1.2.25
   7,8-dihydroneopterin → 6-(hydroxymethyl)-7,8-dihydropterin + glycolaldehyde  (system)
   Genes: folB
2. 2-amino-4-hydroxy-6-hydroxymethyldihydropteridine pyrophosphokinase;ATP:2-amino-4-hydroxy-6-hydroxymethyl-7,8-dihydropteridine 6-diphosphotransferase;2-amino-4-hydroxy-6-hydroxymethyldihydropteridine diphosphokinase;6-hydroxymethyl-7,8-dihydropterin pyrophosphokinase, EC 2.7.6.3
   6-(hydroxymethyl)-7,8-dihydropterin + ATP → AMP + (7,8-dihydropterin-6-yl)methyl diphosphate + H+  (system)
   Genes: folK
Subsystem: 6-hydroxymethyl-dihydropterin diphosphate biosynthesis II (Methanocaldococcus)

1. 2-amino-4-hydroxy-6-hydroxymethyldihydropteridine pyrophosphokinase;ATP:2-amino-4-hydroxy-6-hydroxymethyl-7,8-dihydropteridine 6-diphosphotransferase;2-amino-4-hydroxy-6-hydroxymethyldihydropteridine diphosphokinase;6-hydroxymethyl-7,8-dihydropterin pyrophosphokinase, EC 2.7.6.3
   6-(hydroxymethyl)-7,8-dihydropterin + ATP → AMP + (7,8-dihydropterin-6-yl)methyl diphosphate + H+  (system)
   Genes: folK
2. GTP cyclohydrolase;GTP cyclohydrolase I, EC 3.5.4.16
   GTP + H2O → 7,8-dihydroneopterin 3'-triphosphate + formate + H+  (system)
   Genes: folE
Subsystem: 6-hydroxymethyl-dihydropterin diphosphate biosynthesis IV (Plasmodium)

1. 2-amino-4-hydroxy-6-hydroxymethyldihydropteridine pyrophosphokinase;ATP:2-amino-4-hydroxy-6-hydroxymethyl-7,8-dihydropteridine 6-diphosphotransferase;2-amino-4-hydroxy-6-hydroxymethyldihydropteridine diphosphokinase;6-hydroxymethyl-7,8-dihydropterin pyrophosphokinase, EC 2.7.6.3
   6-(hydroxymethyl)-7,8-dihydropterin + ATP → AMP + (7,8-dihydropterin-6-yl)methyl diphosphate + H+  (system)
   Genes: folK
Subsystem: 6-hydroxymethyl-dihydropterin diphosphate biosynthesis V (Pyrococcus)

1. dihydroneopterin aldolase;7,8-dihydroneopterin aldolase, EC 4.1.2.25
   7,8-dihydroneopterin → 6-(hydroxymethyl)-7,8-dihydropterin + glycolaldehyde  (system)
   Genes: folB
Subsystem: tetrahydromethanopterin biosynthesis

1. undecaprenyldiphospho-N-acetylgalactosamine 3-beta-galactosyltransferase
   UDP-alpha-D-galactose + N-acetyl-alpha-D-galactosaminyldiphospho-ditrans,octacis-undecaprenol → beta-D-galactosyl-(1rarr3)-N-acetyl-alpha-D-galactosaminyl-diphospho-ditrans,octacis-undecaprenol + H+ + UDP  (system)
   Genes: WP_080553598.1
   Evidence: PMID 24957618
2. undecaprenyl-phosphate N-acetylglucosaminyl 1-phosphate transferase;UDP-N-acetylglucosaminemdashundecaprenyl-phosphate N-acetylglucosaminephosphotransferase, EC 2.7.8.33
   di-trans,octa-cis-undecaprenyl phosphate + UDP-N-acetyl-alpha-D-glucosamine → N-acetyl-alpha-D-glucosaminyldiphospho-ditrans,octacis-undecaprenol + UMP  (system)
   Genes: wecA
Subsystem: beta-D-galactosaminyl-(1rarr3)-N-acetyl-alpha-D-galactosamine biosynthesis

1. guanosine phosphorylase, EC 2.4.2.15, 2.4.2.1
   guanosine + phosphate ⇌ guanine + alpha-D-ribose-1-phosphate  (system)
   Genes: deoD
2. guanine phosphoribosyltransferase, EC 2.4.2.8
   guanine + 5-phospho-alpha-D-ribose 1-diphosphate → GMP + diphosphate  (system)
   Genes: gpt or hpt
Subsystem: guanine and guanosine salvage

1. guanine phosphoribosyltransferase, EC 2.4.2.8
   guanine + 5-phospho-alpha-D-ribose 1-diphosphate → GMP + diphosphate  (system)
   Genes: gpt or hpt
Subsystem: guanine and guanosine salvage II

1. GTP cyclohydrolase;GTP cyclohydrolase I, EC 3.5.4.16
   GTP + H2O → 7,8-dihydroneopterin 3'-triphosphate + formate + H+  (system)
   Genes: folE
Subsystem: drosopterin and aurodrosopterin biosynthesis

1. GTP cyclohydrolase;GTP cyclohydrolase I, EC 3.5.4.16
   GTP + H2O → 7,8-dihydroneopterin 3'-triphosphate + formate + H+  (system)
   Genes: folE
Subsystem: erythro-tetrahydrobiopterin biosynthesis I

1. GTP cyclohydrolase;GTP cyclohydrolase I, EC 3.5.4.16
   GTP + H2O → 7,8-dihydroneopterin 3'-triphosphate + formate + H+  (system)
   Genes: folE
Subsystem: erythro-tetrahydrobiopterin biosynthesis II

1. GTP cyclohydrolase;GTP cyclohydrolase I, EC 3.5.4.16
   GTP + H2O → 7,8-dihydroneopterin 3'-triphosphate + formate + H+  (system)
   Genes: folE
2. 7-cyano-7-deazaguanine synthase, EC 6.3.4.20
   ammonium + ATP + 7-carboxy-7-deazaguanine → preQ0 + ADP + H+ + phosphate + H2O  (system)
   Genes: queC
Subsystem: preQ0 biosynthesis

1. GTP cyclohydrolase;GTP cyclohydrolase I, EC 3.5.4.16
   GTP + H2O → 7,8-dihydroneopterin 3'-triphosphate + formate + H+  (system)
   Genes: folE
Subsystem: tetrahydromonapterin biosynthesis

1. GTP cyclohydrolase;GTP cyclohydrolase I, EC 3.5.4.16
   GTP + H2O → 7,8-dihydroneopterin 3'-triphosphate + formate + H+  (system)
   Genes: folE
Subsystem: threo-tetrahydrobiopterin biosynthesis

1. glutathionylspermidine synthetase, EC 6.3.1.9, 6.3.1.8
   ATP + glutathione + spermidine → ADP + glutathionylspermidine + H+ + phosphate  (system)
   Genes: gss
Subsystem: glutathionylspermidine biosynthesis

1. 5-carboxymethylaminomethyluridineuridine-[tRNA] synthase;5-carboxymethylaminomethyluridine-tRNA synthase
   an oxidized electron carrier + glycine + GTP + (-)CH2H4folate + H2O + a tRNA uridine34 → DIHYDROFOLATE-GLU-N + A(H2) + GDP + 2 H+ + phosphate + 5-carbo-me-ami-me-ur-34-tRNALeu  (system)
   Genes: mnmG
2. cysteine desulfurase;L-cysteine:[protein cysteine] sulfurtransferase
   L-cysteine + -Cys- → L-alanine + C15812  (system)
   Genes: I6H57_RS06430
Subsystem: tRNA-uridine 2-thiolation (yeast mitochondria)

1. carboxy-S-adenosyl-L-methionine synthase
   prephenate + S-Adenosyl-L-methionine → S-adenosyl-S-carboxymethyl-L-homocystein + 3-phenyl-2-oxopropanoate + H2O  (system)
   Genes: cmoA
2. tRNA U34 carboxymethyltransferase
   5-HYDROXYU34-TRNA + S-adenosyl-S-carboxymethyl-L-homocystein → 5-oxyacetylU34-tRNA + S-adenosyl-L-homocysteine + H+  (system)
   Genes: cmoB
Subsystem: 5-(carboxymethoxy)uridine biosynthesis

1. geranyl pyrophosphate synthase;dimethylallyltransferase;geranylpyrophosphate synthase;geranyl diphosphate synthase;dimethylallyltranstransferase, EC 2.5.1.1
   dimethylallyl diphosphate + isopentenyl diphosphate → geranyl diphosphate + diphosphate  (system)
   Genes: ispA
Subsystem: (3R)-linalool biosynthesis

1. geranyl pyrophosphate synthase;dimethylallyltransferase;geranylpyrophosphate synthase;geranyl diphosphate synthase;dimethylallyltranstransferase, EC 2.5.1.1
   dimethylallyl diphosphate + isopentenyl diphosphate → geranyl diphosphate + diphosphate  (system)
   Genes: ispA
Subsystem: (3S)-linalool biosynthesis

1. geranyl pyrophosphate synthase;dimethylallyltransferase;geranylpyrophosphate synthase;geranyl diphosphate synthase;dimethylallyltranstransferase, EC 2.5.1.1
   dimethylallyl diphosphate + isopentenyl diphosphate → geranyl diphosphate + diphosphate  (system)
   Genes: ispA
2. farnesyl diphosphate synthase;omega,E,E-farnesyl diphosphate synthase;farnesyl pyrophosphate synthase, EC 2.5.1.10
   isopentenyl diphosphate + geranyl diphosphate → (2E,6E)-farnesyl diphosphate + diphosphate  (system)
   Genes: ispA
Subsystem: all-trans-farnesol biosynthesis

1. geranyl pyrophosphate synthase;dimethylallyltransferase;geranylpyrophosphate synthase;geranyl diphosphate synthase;dimethylallyltranstransferase, EC 2.5.1.1
   dimethylallyl diphosphate + isopentenyl diphosphate → geranyl diphosphate + diphosphate  (system)
   Genes: ispA
2. farnesyl diphosphate synthase;omega,E,E-farnesyl diphosphate synthase;farnesyl pyrophosphate synthase, EC 2.5.1.10
   isopentenyl diphosphate + geranyl diphosphate → (2E,6E)-farnesyl diphosphate + diphosphate  (system)
   Genes: ispA
Subsystem: bisabolene biosynthesis (engineered)

1. geranyl pyrophosphate synthase;dimethylallyltransferase;geranylpyrophosphate synthase;geranyl diphosphate synthase;dimethylallyltranstransferase, EC 2.5.1.1
   dimethylallyl diphosphate + isopentenyl diphosphate → geranyl diphosphate + diphosphate  (system)
   Genes: ispA
Subsystem: geranyl diphosphate biosynthesis

1. geranyl pyrophosphate synthase;dimethylallyltransferase;geranylpyrophosphate synthase;geranyl diphosphate synthase;dimethylallyltranstransferase, EC 2.5.1.1
   dimethylallyl diphosphate + isopentenyl diphosphate → geranyl diphosphate + diphosphate  (system)
   Genes: ispA
Subsystem: ipsdienol biosynthesis

1. geranyl pyrophosphate synthase;dimethylallyltransferase;geranylpyrophosphate synthase;geranyl diphosphate synthase;dimethylallyltranstransferase, EC 2.5.1.1
   dimethylallyl diphosphate + isopentenyl diphosphate → geranyl diphosphate + diphosphate  (system)
   Genes: ispA
Subsystem: linalool biosynthesis I

1. geranyl pyrophosphate synthase;dimethylallyltransferase;geranylpyrophosphate synthase;geranyl diphosphate synthase;dimethylallyltranstransferase, EC 2.5.1.1
   dimethylallyl diphosphate + isopentenyl diphosphate → geranyl diphosphate + diphosphate  (system)
   Genes: ispA
Subsystem: mono-trans, poly-cis decaprenyl phosphate biosynthesis

1. geranyl pyrophosphate synthase;dimethylallyltransferase;geranylpyrophosphate synthase;geranyl diphosphate synthase;dimethylallyltranstransferase, EC 2.5.1.1
   dimethylallyl diphosphate + isopentenyl diphosphate → geranyl diphosphate + diphosphate  (system)
   Genes: ispA
2. farnesyl diphosphate synthase;omega,E,E-farnesyl diphosphate synthase;farnesyl pyrophosphate synthase, EC 2.5.1.10
   isopentenyl diphosphate + geranyl diphosphate → (2E,6E)-farnesyl diphosphate + diphosphate  (system)
   Genes: ispA
Subsystem: stellatic acid biosynthesis

1. geranyl pyrophosphate synthase;dimethylallyltransferase;geranylpyrophosphate synthase;geranyl diphosphate synthase;dimethylallyltranstransferase, EC 2.5.1.1
   dimethylallyl diphosphate + isopentenyl diphosphate → geranyl diphosphate + diphosphate  (system)
   Genes: ispA
2. farnesyl diphosphate synthase;omega,E,E-farnesyl diphosphate synthase;farnesyl pyrophosphate synthase, EC 2.5.1.10
   isopentenyl diphosphate + geranyl diphosphate → (2E,6E)-farnesyl diphosphate + diphosphate  (system)
   Genes: ispA
Subsystem: trans, trans-farnesyl diphosphate biosynthesis

1. geranyl pyrophosphate synthase;dimethylallyltransferase;geranylpyrophosphate synthase;geranyl diphosphate synthase;dimethylallyltranstransferase, EC 2.5.1.1
   dimethylallyl diphosphate + isopentenyl diphosphate → geranyl diphosphate + diphosphate  (system)
   Genes: ispA
Subsystem: viridicatumtoxin biosynthesis

1. tryptophanase
   L-tryptophan ⇌ 2-aminoprop-2-enoate + indole  (system)
   Genes: I6H57_RS09190
2. 2-iminopropanoate deaminase, EC 3.5.99.10
   2-iminopropanoate + H2O → ammonium + pyruvate  (system)
   Genes: I6H57_RS07925
Subsystem: L-tryptophan degradation II (via pyruvate)

1. S-lactoylglutathione hydrolase;glyoxalase II (cytoplasmic);hydroxyacylglutathione hydrolase, EC 3.1.2.6
   (R)-S-lactoylglutathione + H2O → (R)-lactate + glutathione + H+  (system)
   Genes: gloB or I6H57_RS02920
2. glyoxalase I, EC 4.4.1.5
   (R)-S-lactoylglutathione ⇌ glutathione + methylglyoxal  (system)
   Genes: gloA
Subsystem: methylglyoxal degradation I

1. serine hydroxymethyltransferase;5,10-methylenetetrahydrofolate:glycine hydroxymethyltransferase, EC 2.1.2.1
   L-serine + H4PteGlun ⇌ glycine + (-)CH2H4folate + H2O  (system)
   Genes: glyA
Subsystem: folate polyglutamylation

1. serine hydroxymethyltransferase;5,10-methylenetetrahydrofolate:glycine hydroxymethyltransferase, EC 2.1.2.1
   L-serine + H4PteGlun ⇌ glycine + (-)CH2H4folate + H2O  (system)
   Genes: glyA
2. 2-iminopropanoate deaminase, EC 3.5.99.10
   2-iminopropanoate + H2O → ammonium + pyruvate  (system)
   Genes: I6H57_RS07925
Subsystem: glycine betaine degradation I

1. serine hydroxymethyltransferase;5,10-methylenetetrahydrofolate:glycine hydroxymethyltransferase, EC 2.1.2.1
   L-serine + H4PteGlun ⇌ glycine + (-)CH2H4folate + H2O  (system)
   Genes: glyA
Subsystem: glycine betaine degradation II (mammalian)

1. serine hydroxymethyltransferase;5,10-methylenetetrahydrofolate:glycine hydroxymethyltransferase, EC 2.1.2.1
   L-serine + H4PteGlun ⇌ glycine + (-)CH2H4folate + H2O  (system)
   Genes: glyA
Subsystem: glycine biosynthesis I

1. glycerophosphodiester phosphodiesterase;glycerophosphodiesterase;glycerophosphoryl diester phosphodiesterase;phosphatidylglycerol phospholipase C, EC 3.1.4.46
   Glycerophosphodiesters + H2O → Alcohols + sn-glycerol 3-phosphate + H+  (system)
   Genes: glpQ
Subsystem: glycerophosphodiester degradation

1. alanylglutamate dipeptidase, EC 3.4.13.18
   L-alanyl-L-glutamate + H2O → L-glutamate + L-alanine  (system)
   Genes: I6H57_RS08930
2. peptidoglycan LD-carboxypeptidase;muramoyltetrapeptide carboxypeptidase;L,D-carboxypeptidase, EC 3.4.17.13
   L-alanyl-gamma-D-glutamyl-meso-2,6-diaminopimeloyl-D-alanine + H2O → D-alanine + L-alanyl-gamma-D-glutamyl-meso-diaminopimelate  (system)
   Genes: I6H57_RS02280 or I6H57_RS04320
Subsystem: muropeptide degradation

1. glycerol kinase, EC 2.7.1.30
   ATP + glycerol ⇌ ADP + sn-glycerol 3-phosphate + H+  (system)
   Genes: glpK
Subsystem: glycerol degradation I

1. glutamate 5-kinase;gamma-glutamyl kinase, EC 2.7.2.11
   ATP + L-glutamate → ADP + gamma-L-glutamyl 5-phosphate  (system)
   Genes: proB
2. glutamate-5-semialdehyde dehydrogenase;gamma-glutamyl phosphate reductase, EC 1.2.1.41
   gamma-L-glutamyl 5-phosphate + NADPH + H+ → L-glutamate-5-semialdehyde + NADP+ + phosphate  (system)
   Genes: proA
Subsystem: L-Ndelta-acetylornithine biosynthesis

1. glutamate 5-kinase;gamma-glutamyl kinase, EC 2.7.2.11
   ATP + L-glutamate → ADP + gamma-L-glutamyl 5-phosphate  (system)
   Genes: proB
2. glutamate-5-semialdehyde dehydrogenase;gamma-glutamyl phosphate reductase, EC 1.2.1.41
   gamma-L-glutamyl 5-phosphate + NADPH + H+ → L-glutamate-5-semialdehyde + NADP+ + phosphate  (system)
   Genes: proA
Subsystem: L-ornithine biosynthesis II

1. glutamate dehydrogenase 1 (NADP-dependent);glutamate dehydrogenase 2 (NADP-dependent);glutamate dehydrogenase (NADP-dependent);L-glutamate:NADP+ oxidoreductase (deaminating), EC 1.4.1.4
   L-glutamate + NADP+ + H2O ⇌ 2-oxoglutarate + ammonium + NADPH + H+  (system)
   Genes: gdhA
Subsystem: L-glutamate biosynthesis III

1. glutamate dehydrogenase 1 (NADP-dependent);glutamate dehydrogenase 2 (NADP-dependent);glutamate dehydrogenase (NADP-dependent);L-glutamate:NADP+ oxidoreductase (deaminating), EC 1.4.1.4
   L-glutamate + NADP+ + H2O ⇌ 2-oxoglutarate + ammonium + NADPH + H+  (system)
   Genes: gdhA
2. glutamine synthetase;L-glutamine synthetase;cytosolic glutamine synthetase, EC 6.3.1.2
   ammonium + ATP + L-glutamate → ADP + L-glutamine + H+ + phosphate  (system)
   Genes: glnA
Subsystem: nitrate reduction V (assimilatory)

1. glutamate dehydrogenase 1 (NADP-dependent);glutamate dehydrogenase 2 (NADP-dependent);glutamate dehydrogenase (NADP-dependent);L-glutamate:NADP+ oxidoreductase (deaminating), EC 1.4.1.4
   L-glutamate + NADP+ + H2O ⇌ 2-oxoglutarate + ammonium + NADPH + H+  (system)
   Genes: gdhA
2. glutamine synthetase;L-glutamine synthetase;cytosolic glutamine synthetase, EC 6.3.1.2
   ammonium + ATP + L-glutamate → ADP + L-glutamine + H+ + phosphate  (system)
   Genes: glnA
Subsystem: nitrate reduction VI (assimilatory)

1. glutathione reductase, EC 1.8.1.7
   NADPH + glutathione disulfide + H+ → 2 glutathione + NADP+  (system)
   Genes: gorA
Subsystem: glutathione-peroxide redox reactions

1. glutamine synthetase;L-glutamine synthetase;cytosolic glutamine synthetase, EC 6.3.1.2
   ammonium + ATP + L-glutamate → ADP + L-glutamine + H+ + phosphate  (system)
   Genes: glnA
Subsystem: L-glutamine biosynthesis I

1. glutamine synthetase;L-glutamine synthetase;cytosolic glutamine synthetase, EC 6.3.1.2
   ammonium + ATP + L-glutamate → ADP + L-glutamine + H+ + phosphate  (system)
   Genes: glnA
2. phosphoenolpyruvate carboxylase, EC 4.1.1.31
   hydrogencarbonate + phosphoenolpyruvate → oxaloacetate + phosphate  (system)
   Genes: ppc
Subsystem: L-glutamine biosynthesis III

1. glutamine synthetase;L-glutamine synthetase;cytosolic glutamine synthetase, EC 6.3.1.2
   ammonium + ATP + L-glutamate → ADP + L-glutamine + H+ + phosphate  (system)
   Genes: glnA
Subsystem: ammonia assimilation cycle I

1. glutamine synthetase;L-glutamine synthetase;cytosolic glutamine synthetase, EC 6.3.1.2
   ammonium + ATP + L-glutamate → ADP + L-glutamine + H+ + phosphate  (system)
   Genes: glnA
Subsystem: ammonia assimilation cycle II

1. glutamine synthetase;L-glutamine synthetase;cytosolic glutamine synthetase, EC 6.3.1.2
   ammonium + ATP + L-glutamate → ADP + L-glutamine + H+ + phosphate  (system)
   Genes: glnA
Subsystem: nitrate reduction II (assimilatory)

1. glucose-1-phosphatase;alpha-D-glucose-1-phosphate phosphatase, EC 3.1.3.10
   alpha-D-glucopyranose 1-phosphate + H2O → D-Glucose + phosphate  (system)
   Genes: I6H57_RS00490
2. phosphoglucomutase;alpha-phosphoglucomutase, EC 5.4.2.2
   alpha-D-glucopyranose 1-phosphate ⇌ D-glucose-6-phosphate  (system)
   Genes: I6H57_RS07610
Subsystem: glucose and glucose-1-phosphate degradation

1. glucosamine 6-phosphate isomerase;glucosamine-6-phosphate deaminase, EC 3.5.99.6
   alpha-D-glucosamine 6-phosphate + H2O ⇌ ammonium + beta-D-fructofuranose 6-phosphate  (system)
   Genes: nagB
2. N-acetylglucosamine-6-phosphate deacetylase, EC 3.5.1.25
   N-Acetyl-D-glucosamine 6-phosphate + H2O → acetate + D-Glucosamine phosphate  (system)
   Genes: nagA
Subsystem: N-acetylglucosamine degradation I

1. glucosamine 6-phosphate isomerase;glucosamine-6-phosphate deaminase, EC 3.5.99.6
   alpha-D-glucosamine 6-phosphate + H2O ⇌ ammonium + beta-D-fructofuranose 6-phosphate  (system)
   Genes: nagB
Subsystem: chitin degradation I (archaea)

1. UTP-glucose-1-phosphate uridylyltransferase;UTP--glucose-1-phosphate uridylyltransferase;UDP-glucose pyrophosphorylase;UTPmdashglucose-1-phosphate uridylyltransferase;UTP:glucose-1-phosphate uridylyltransferase;UDP-galactose/glucose pyrophosphorylase;UDP-D-glucose pyrophosphorylase, EC 2.7.7.64, 2.7.7.9
   alpha-D-glucopyranose 1-phosphate + H+ + UTP ⇌ UDP-alpha-D-glucose + diphosphate  (system)
   Genes: galU
   Evidence: PMID 16829585
2. phosphoglucomutase;alpha-phosphoglucomutase, EC 5.4.2.2
   alpha-D-glucopyranose 1-phosphate ⇌ D-glucose-6-phosphate  (system)
   Genes: I6H57_RS07610
Subsystem: UDP-alpha-D-glucose biosynthesis I

1. ADP-glucose pyrophosphorylase;glucose 1-phosphate adenylyltransferase;glucose-1-phosphate adenylyltransferase, EC 2.7.7.27
   ATP + alpha-D-glucopyranose 1-phosphate + H+ → ADP-alpha-D-glucose + diphosphate  (system)
   Genes: glgC
2. phosphoglucomutase;alpha-phosphoglucomutase, EC 5.4.2.2
   alpha-D-glucopyranose 1-phosphate ⇌ D-glucose-6-phosphate  (system)
   Genes: I6H57_RS07610
Subsystem: glycogen biosynthesis I (from ADP-D-Glucose)

1. glucose-6-phosphate dehydrogenase;glucose-6-phosphate 1-dehydrogenase;NADP+-dependent glucose-6-phosphate dehydrogenase, EC 1.1.1.49
   D-glucose-6-phosphate + NADP+ → 6-phospho D-glucono-1,5-lactone + NADPH + H+  (system)
   Genes: zwf
2. NAD kinase;NAD(+) kinase, EC 2.7.1.23
   ATP + NAD+ → ADP + NADP+ + H+  (system)
   Genes: I6H57_RS05705
Subsystem: NAD/NADP-NADH/NADPH cytosolic interconversion (yeast)

1. glucose-6-phosphate dehydrogenase;glucose-6-phosphate 1-dehydrogenase;NADP+-dependent glucose-6-phosphate dehydrogenase, EC 1.1.1.49
   D-glucose-6-phosphate + NADP+ → 6-phospho D-glucono-1,5-lactone + NADPH + H+  (system)
   Genes: zwf
2. 6-phosphogluconolactonase, EC 3.1.1.31
   6-phospho D-glucono-1,5-lactone + H2O → D-gluconate 6-phosphate + H+  (system)
   Genes: pgl
Subsystem: superpathway of glycolysis and the Entner-Doudoroff pathway

1. undecaprenyl-phosphate N-acetylglucosaminyl 1-phosphate transferase;UDP-N-acetylglucosaminemdashundecaprenyl-phosphate N-acetylglucosaminephosphotransferase, EC 2.7.8.33
   di-trans,octa-cis-undecaprenyl phosphate + UDP-N-acetyl-alpha-D-glucosamine → N-acetyl-alpha-D-glucosaminyldiphospho-ditrans,octacis-undecaprenol + UMP  (system)
   Genes: wecA
Subsystem: Escherichia coli serotype O86 O-antigen biosynthesis

1. undecaprenyl-phosphate N-acetylglucosaminyl 1-phosphate transferase;UDP-N-acetylglucosaminemdashundecaprenyl-phosphate N-acetylglucosaminephosphotransferase, EC 2.7.8.33
   di-trans,octa-cis-undecaprenyl phosphate + UDP-N-acetyl-alpha-D-glucosamine → N-acetyl-alpha-D-glucosaminyldiphospho-ditrans,octacis-undecaprenol + UMP  (system)
   Genes: wecA
Subsystem: Escherichia coli serotype O9a O-antigen biosynthesis

1. undecaprenyl-phosphate N-acetylglucosaminyl 1-phosphate transferase;UDP-N-acetylglucosaminemdashundecaprenyl-phosphate N-acetylglucosaminephosphotransferase, EC 2.7.8.33
   di-trans,octa-cis-undecaprenyl phosphate + UDP-N-acetyl-alpha-D-glucosamine → N-acetyl-alpha-D-glucosaminyldiphospho-ditrans,octacis-undecaprenol + UMP  (system)
   Genes: wecA
Subsystem: enterobacterial common antigen biosynthesis

1. undecaprenyl-phosphate N-acetylglucosaminyl 1-phosphate transferase;UDP-N-acetylglucosaminemdashundecaprenyl-phosphate N-acetylglucosaminephosphotransferase, EC 2.7.8.33
   di-trans,octa-cis-undecaprenyl phosphate + UDP-N-acetyl-alpha-D-glucosamine → N-acetyl-alpha-D-glucosaminyldiphospho-ditrans,octacis-undecaprenol + UMP  (system)
   Genes: wecA
Subsystem: poly(3-O-beta-D-glucopyranosyl-N-acetylgalactosamine 1-phosphate) wall teichoic acid biosynthesis

1. undecaprenyl-phosphate N-acetylglucosaminyl 1-phosphate transferase;UDP-N-acetylglucosaminemdashundecaprenyl-phosphate N-acetylglucosaminephosphotransferase, EC 2.7.8.33
   di-trans,octa-cis-undecaprenyl phosphate + UDP-N-acetyl-alpha-D-glucosamine → N-acetyl-alpha-D-glucosaminyldiphospho-ditrans,octacis-undecaprenol + UMP  (system)
   Genes: wecA
Subsystem: poly(glycerol phosphate) wall teichoic acid biosynthesis

1. undecaprenyl-phosphate N-acetylglucosaminyl 1-phosphate transferase;UDP-N-acetylglucosaminemdashundecaprenyl-phosphate N-acetylglucosaminephosphotransferase, EC 2.7.8.33
   di-trans,octa-cis-undecaprenyl phosphate + UDP-N-acetyl-alpha-D-glucosamine → N-acetyl-alpha-D-glucosaminyldiphospho-ditrans,octacis-undecaprenol + UMP  (system)
   Genes: wecA
Subsystem: poly(ribitol phosphate) wall teichoic acid biosynthesis I (B. subtilis)

1. undecaprenyl-phosphate N-acetylglucosaminyl 1-phosphate transferase;UDP-N-acetylglucosaminemdashundecaprenyl-phosphate N-acetylglucosaminephosphotransferase, EC 2.7.8.33
   di-trans,octa-cis-undecaprenyl phosphate + UDP-N-acetyl-alpha-D-glucosamine → N-acetyl-alpha-D-glucosaminyldiphospho-ditrans,octacis-undecaprenol + UMP  (system)
   Genes: wecA
Subsystem: poly(ribitol phosphate) wall teichoic acid biosynthesis II (S. aureus)

1. glycerate 2-kinase, EC 2.7.1.165
   ATP + (R)-glycerate → 2-phospho-D-glycerate + ADP + H+  (system)
   Genes: I6H57_RS00345
Subsystem: 2-O-alpha-mannosyl-D-glycerate degradation

1. glycerate 2-kinase, EC 2.7.1.165
   ATP + (R)-glycerate → 2-phospho-D-glycerate + ADP + H+  (system)
   Genes: I6H57_RS00345
Subsystem: D-galactarate degradation I

1. glycerate 2-kinase, EC 2.7.1.165
   ATP + (R)-glycerate → 2-phospho-D-glycerate + ADP + H+  (system)
   Genes: I6H57_RS00345
Subsystem: D-glucarate degradation I

1. glycerate 2-kinase, EC 2.7.1.165
   ATP + (R)-glycerate → 2-phospho-D-glycerate + ADP + H+  (system)
   Genes: I6H57_RS00345
Subsystem: glycolate and glyoxylate degradation I

1. methenyl tetrahydrofolate cyclohydrolase;methenyltetrahydrofolate cyclohydrolase;5,10-methenyltetrahydrofolate 5-hydrolase (decyclizing);5,10-methenyl-tetrahydropteroyl-[gamma-Glu] 5-hydrolase (decyclizing), EC 3.5.4.9
   5-10-METHENYL-THF-GLU-N + H2O ⇌ FORMYL-THF-GLU-N + H+  (system)
   Genes: folD
2. phosphoribosylglycinamide formyltransferase, EC 2.1.2.2
   N1-(5-phospho-beta-D-ribosyl)glycinamide + FORMYL-THF-GLU-N ⇌ N2-formyl-N1-(5-phospho-beta-D-ribosyl)glycinamide + H+ + H4PteGlun  (system)
   Genes: purN
Subsystem: tetrahydrofolate salvage from 5,10-methenyltetrahydrofolate

1. guanosine phosphorylase, EC 2.4.2.15, 2.4.2.1
   guanosine + phosphate ⇌ guanine + alpha-D-ribose-1-phosphate  (system)
   Genes: deoD
Subsystem: guanosine nucleotides degradation III

1. fumarase;fumarate hydratase;fumarase C;fumarase A;fumarase B, EC 4.2.1.2
   (S)-malate ⇌ fumarate + H2O  (system)
   Genes: fumC
2. malate dehydrogenase;malate dehydrogenase (NAD-linked);malate dehydrogenase (NAD), EC 1.1.1.37
   (S)-malate + NAD+ ⇌ NADH + oxaloacetate + H+  (system)
   Genes: mdh
Subsystem: TCA cycle IV (2-oxoglutarate decarboxylase)

1. fumarase;fumarate hydratase;fumarase C;fumarase A;fumarase B, EC 4.2.1.2
   (S)-malate ⇌ fumarate + H2O  (system)
   Genes: fumC
2. 2-ketoglutarate dehydrogenase;dihydrolipoamide dehydrogenase;2-oxoglutarate dehydrogenase
   2-oxoglutarate + CoA + NAD+ → CO2 + NADH + succinyl-CoA  (system)
   Genes: lpdA or odhB or sucA
Subsystem: TCA cycle VII (acetate-producers)

1. fumarase;fumarate hydratase;fumarase C;fumarase A;fumarase B, EC 4.2.1.2
   (S)-malate ⇌ fumarate + H2O  (system)
   Genes: fumC
2. fumarate reductase, EC 1.3.5.4
   fumarate + MQH2 ⇌ Menaquinones + succinate  (system)
   Genes: I6H57_RS07315 or frdC or frdD or frdA
Subsystem: TCA cycle VIII (helicobacter)